Flavonoid, isoflavonoid, and polyphenol metabolism in Streptococcus agalactiae MRI Z1 216
Subsystem of AGORA2 Streptococcus agalactiae MRI Z1 216, a genome-scale metabolic model of Streptococcus agalactiae MRI Z1 216, version 2.01. It holds 16 reactions and 11 genes.

reaction | equation | compartment | EC | gene rule | PMID
AMZMT: S-Adenosyl-L-methionine:zymosterol C-methyltransferase | S-Adenosyl-L-methionine + zymosterol <-> S-Adenosyl-L-homocysteine + Fecosterol + H+ | cytosol | - | SAG0164_RS14785 or QOR44_RS06450 [WP_000158595.1] | -
CARTNLMT: S-Adenosyl-L-methionine: Cycloartenol Methyltransferase | S-Adenosyl-L-methionine + Cycloartenol <-> 24-Methylenecycloartanol + S-Adenosyl-L-homocysteine + H+ | cytosol | - | QOR44_RS06450 [WP_000158595.1] or SAG0164_RS14785 | -
SMTHFMT: S-Adenosyl-L-methionine:5,7,4-trihydroxyflavone 4-O-methyltransferase | S-Adenosyl-L-methionine + Apigenin <-> Acacetin + S-Adenosyl-L-homocysteine + H+ | cytosol | - | SAG0164_RS16320 or QOR44_RS08515 [WP_000244922.1] | -
HCCOAHCLT: hydroxycinnamoyl-CoA:anthocyanidin 3,5-diglucoside 5-O-glucoside-6-O-hydroxycinnamoyltransferase | Caffeoyl-CoA + Pelargonidin 3,5-di-beta-D-glucoside <-> CoA + H+ + Pelargonidin 3-glucoside 5-caffeoylglucoside | cytosol | - | SAG0164_RS21470 | -
HCCOAHCMLT: hydroxycinnamoyl-CoA:anthocyanidin 3,5-diglucoside 5-O-glucoside-6-O-hydroxycinnamoyltransferase | Caffeoyl-CoA + Delphinidin 3,5-diglucoside <-> CoA + Delphinidin 3-glucoside 5-caffoyl-glucoside + H+ | cytosol | - | SAG0164_RS21470 | -
HCCOAHCT: hydroxycinnamoyl-CoA:anthocyanidin 3,5-diglucoside 5-O-glucoside-6-O-hydroxycinnamoyltransferase | 4-coumaroyl-CoA(4-) + Pelargonidin 3,5-di-beta-D-glucoside <-> Pelargonidin 3-O-beta-D-glucoside 5-O-(6-coumaroyl-beta-D-glucoside) + CoA | cytosol | - | SAG0164_RS21470 | -
HCLCOAHCT: hydroxycinnamoyl-CoA:anthocyanidin 3,5-diglucoside 5-O-glucoside-6-O-hydroxycinnamoyltransferase | 4-coumaroyl-CoA(4-) + Delphinidin 3,5-diglucoside <-> Delphinidin 3-O-beta-D-glucoside 5-O-(6-coumaroyl-beta-D-glucoside) + CoA | cytosol | - | SAG0164_RS21470 | -
HCMLCOAHCLT: hydroxycinnamoyl-CoA:anthocyanidin 3,5-diglucoside 5-O-glucoside-6-O-hydroxycinnamoyltransferase | Caffeoyl-CoA + Cyanin <-> Cyanidin 3-glucoside 5-caffeoylglucoside + CoA + H+ | cytosol | - | SAG0164_RS21470 | -
HCMLCOAHCT: hydroxycinnamoyl-CoA:anthocyanidin 3,5-diglucoside 5-O-glucoside-6-O-hydroxycinnamoyltransferase | 4-coumaroyl-CoA(4-) + Cyanin <-> Cyanidin 3-O-beta-D-glucoside 5-O-(6-coumaroyl-beta-D-glucoside) + CoA | cytosol | - | SAG0164_RS21470 | -
MNDLTOR: (R)-mandelate:NAD+ 2-oxidoreductase | NAD+ + (R)-Mandelate <-> Benzoylformate + H+ + NADH | cytosol | - | WP_000542446.1 or SAG0164_RS18130 | -
RCTRNLOR: (R)-(+)-Citronellal:NAD+ Oxidoreductase | H2O + NAD+ + (R)-(+)-Citronellal <-> Citronellate + 2 H+ + NADH | cytosol | - | WP_000542446.1 or SAG0164_RS18130 | -
SCTRNLOR: (S)-(-)-Citronellal:NAD+ Oxidoreductase | H2O + NAD+ + (S)-3,7-Dimethyloct-6-enal <-> Citronellate + 2 H+ + NADH | cytosol | - | SAG0164_RS18130 or WP_000542446.1 | -
TMCOR: thiomorpholine-3-carboxylate:NADP+ 5,6-oxidoreductase | NADP+ + Thiomorpholine 3-carboxylate <-> 3,4-Dehydrothiomorpholine-3-carboxylate + H+ + NADPH | cytosol | - | WP_000673633.1 | -
TMRPNCOR: thiomorpholine-3-carboxylate:NAD+ 5,6-oxidoreductase | NAD+ + Thiomorpholine 3-carboxylate <-> 3,4-Dehydrothiomorpholine-3-carboxylate + H+ + NADH | cytosol | - | WP_000673633.1 | -
VXNTHNNI: violaxanthin-neoxanthin isomerase (epoxide-opening) | Violaxanthin <-> Neoxanthin | cytosol | - | SAG0164_RS15325 or WP_000049272.1 or WP_000675284.1 | -
VXTHNNXI: violaxanthin-neoxanthin isomerase (epoxide-opening) | 9-cis-Neoxanthin <-> 9-cis-Violaxanthin | cytosol | - | SAG0164_RS15325 or WP_000049272.1 or WP_000675284.1 | -

Genes: SAG0164_RS14785, QOR44_RS06450, SAG0164_RS21470, WP_000542446.1, SAG0164_RS18130, SAG0164_RS16320, QOR44_RS08515, WP_000673633.1, SAG0164_RS15325, WP_000049272.1, WP_000675284.1